# Cardiolipin Biosynthesis CL(13:0/i-19:0/i-22:0/i-22:0) (SMP0273033)

Organism: Mus musculus
Category: Metabolite Pathway / Metabolic

## Description
Cardiolipin (CL) is an important component of the inner mitochondrial membrane where it constitutes about 20% of the total lipid composition. It is essential for the optimal function of numerous enzymes that are involved in mitochondrial energy metabolism (Wikipedia). Cardiolipin biosynthesis occurs mainly in the mitochondria, but there also exists an alternative synthesis route for CDP-diacylglycerol that takes place in the endoplasmic reticulum. This second route may supplement this pathway. All membrane-localized enzymes are coloured dark green in the image. First, dihydroxyacetone phosphate (or glycerone phosphate) from glycolysis is used by the cytosolic enzyme glycerol-3-phosphate dehydrogenase [NAD(+)] to synthesize sn-glycerol 3-phosphate. Second, the mitochondrial outer membrane enzyme glycerol-3-phosphate acyltransferase esterifies an acyl-group to the sn-1 position of sn-glycerol 3-phosphate to form 1-acyl-sn-glycerol 3-phosphate (lysophosphatidic acid or LPA). Third, the enzyme 1-acyl-sn-glycerol-3-phosphate acyltransferase converts LPA into phosphatidic acid (PA or 1,2-diacyl-sn-glycerol 3-phosphate) by esterifying an acyl-group to the sn-2 position of the glycerol backbone. PA is then transferred to the inner mitochondrial membrane to continue cardiolipin synthesis. Fourth, magnesium-dependent phosphatidate cytidylyltransferase catalyzes the conversion of PA into CDP-diacylglycerol. Fifth, CDP-diacylglycerol--glycerol-3-phosphate 3-phosphatidyltransferase synthesizes phosphatidylglycerophosphate (PGP). Sixth, phosphatidylglycerophosphatase and protein-tyrosine phosphatase dephosphorylates PGP to form phosphatidylglycerol (PG). Last, cardiolipin synthase catalyzes the synthesis of cardiolipin by transferring a phosphatidyl group from a second CDP-diacylglycerol to PG. It requires a divalent metal cation cofactor.

## References
PMID 3027100, PMID 3755721, PMID 3015943, PMID 1721057, PMID 16682971, PMID 16141072